# Biosynthesis of secondary metabolites - Limibacterium fermenti
KEGG pathway lfg01110
Organism: Limibacterium fermenti (Prokaryotes > Bacteria > Bacteroidota > Limibacterium)
Projected from a reference pathway through KEGG orthologs, so not all of it need apply to this organism.
Only part of this genome's gene assignments is listed here.
Class: Pathway map

Histidine biosynthesis, PRPP => histidine (module M00026, complete in this genome)
(1) 5-Phospho-alpha-D-ribose 1-diphosphate <=> 1-(5-Phospho-D-ribosyl)-ATP. 1-(5-Phospho-D-ribosyl)-ATP + Diphosphate <=> ATP + 5-Phospho-alpha-D-ribose 1-diphosphate (R01071, EC 2.4.2.17). Catalysed by ATP phosphoribosyltransferase: hisG (ABNK31_07105).
(2) 1-(5-Phospho-D-ribosyl)-ATP <=> Phosphoribosyl-AMP. 1-(5-Phospho-D-ribosyl)-ATP + H2O <=> Phosphoribosyl-AMP + Diphosphate (R04035, EC 3.6.1.31). Catalysed by phosphoribosyl-AMP cyclohydrolase / phosphoribosyl-ATP pyrophosphohydrolase: hisIE (ABNK31_07065).
(3) Phosphoribosyl-AMP <=> 5-(5-Phospho-D-ribosylaminoformimino)-1-(5-phosphoribosyl)-imidazole-4-carboxamide. Phosphoribosyl-AMP + H2O <=> 5-(5-Phospho-D-ribosylaminoformimino)-1-(5-phosphoribosyl)-imidazole-4-carboxamide (R04037, EC 3.5.4.19). Catalysed by phosphoribosyl-AMP cyclohydrolase / phosphoribosyl-ATP pyrophosphohydrolase: hisIE.
(4) 5-(5-Phospho-D-ribosylaminoformimino)-1-(5-phosphoribosyl)-imidazole-4-carboxamide <=> N-(5'-Phospho-D-1'-ribulosylformimino)-5-amino-1-(5''-phospho-D-ribosyl)-4-imidazolecarboxamide (R04640, EC 5.3.1.16). Catalysed by phosphoribosylformimino-5-aminoimidazole carboxamide ribotide isomerase: hisA (ABNK31_07075).
(5) N-(5'-Phospho-D-1'-ribulosylformimino)-5-amino-1-(5''-phospho-D-ribosyl)-4-imidazolecarboxamide <=> D-erythro-1-(Imidazol-4-yl)glycerol 3-phosphate. N-(5'-Phospho-D-1'-ribulosylformimino)-5-amino-1-(5''-phospho-D-ribosyl)-4-imidazolecarboxamide + L-Glutamine <=> D-erythro-1-(Imidazol-4-yl)glycerol 3-phosphate + 1-(5'-Phosphoribosyl)-5-amino-4-imidazolecarboxamide + L-Glutamate (R04558, EC 4.3.2.10). Catalysed by imidazole glycerol-phosphate synthase subunit HisF: hisF (ABNK31_07070); imidazole glycerol-phosphate synthase subunit HisH: hisH (ABNK31_07080).
(6) D-erythro-1-(Imidazol-4-yl)glycerol 3-phosphate <=> 3-(Imidazol-4-yl)-2-oxopropyl phosphate. D-erythro-1-(Imidazol-4-yl)glycerol 3-phosphate <=> 3-(Imidazol-4-yl)-2-oxopropyl phosphate + H2O (R03457, EC 4.2.1.19). Catalysed by imidazoleglycerol-phosphate dehydratase / histidinol-phosphatase: hisB (ABNK31_07085).
(7) 3-(Imidazol-4-yl)-2-oxopropyl phosphate <=> L-Histidinol phosphate. L-Histidinol phosphate + 2-Oxoglutarate <=> 3-(Imidazol-4-yl)-2-oxopropyl phosphate + L-Glutamate (R03243, EC 2.6.1.9). Catalysed by histidinol-phosphate aminotransferase: hisC (ABNK31_07095).
(8) L-Histidinol phosphate <=> L-Histidinol. L-Histidinol phosphate + H2O <=> L-Histidinol + Orthophosphate (R03013, EC 3.1.3.15). Catalysed by imidazoleglycerol-phosphate dehydratase / histidinol-phosphatase: hisB.
(9) L-Histidinol <=> L-Histidinal. L-Histidinol + NAD+ <=> L-Histidinal + NADH + H+ (R03012, EC 1.1.1.23). Catalysed by histidinol dehydrogenase: hisD (ABNK31_07100).
(10) L-Histidinal <=> L-Histidine. L-Histidinal + H2O + NAD+ <=> L-Histidine + NADH + H+ (R01163, EC 1.1.1.23). Catalysed by histidinol dehydrogenase: hisD.

Valine/isoleucine biosynthesis, pyruvate => valine / 2-oxobutanoate => isoleucine (module M00019, complete in this genome)
(1) Pyruvate <=> (S)-2-Acetolactate. (S)-2-Acetolactate + CO2 <=> 2 Pyruvate (R00226, EC 2.2.1.6). Catalysed by acetolactate synthase I/II/III large subunit: ilvB (ABNK31_14560); acetolactate synthase I/III small subunit: ilvN (ABNK31_14555).
(2) (S)-2-Acetolactate <=> 3-Hydroxy-3-methyl-2-oxobutanoic acid (R05071, EC 1.1.1.86). Catalysed by ketol-acid reductoisomerase: ilvC (ABNK31_14550).
(3) 3-Hydroxy-3-methyl-2-oxobutanoic acid <=> (R)-2,3-Dihydroxy-3-methylbutanoate. (R)-2,3-Dihydroxy-3-methylbutanoate + NADP+ <=> 3-Hydroxy-3-methyl-2-oxobutanoic acid + NADPH + H+ (R04440, EC 1.1.1.86). Catalysed by ketol-acid reductoisomerase: ilvC.
- Alternative to steps 2-3: (S)-2-Acetolactate => (R)-2,3-Dihydroxy-3-methylbutanoate. (R)-2,3-Dihydroxy-3-methylbutanoate + NADP+ <=> (S)-2-Acetolactate + NADPH + H+ (R04439, EC 1.1.1.86). Catalysed by ketol-acid reductoisomerase: ilvC.
(4) (R)-2,3-Dihydroxy-3-methylbutanoate <=> 3-Methyl-2-oxobutanoic acid. (R)-2,3-Dihydroxy-3-methylbutanoate <=> 3-Methyl-2-oxobutanoic acid + H2O (R04441, EC 4.2.1.9). Catalysed by dihydroxy-acid dehydratase: ilvD (ABNK31_14565).
(5) 3-Methyl-2-oxobutanoic acid <=> L-Valine. Reaction R01214.
(6) New starting compound: 2-Oxobutanoate <=> (S)-2-Aceto-2-hydroxybutanoate. Pyruvate + 2-Oxobutanoate <=> (S)-2-Aceto-2-hydroxybutanoate + CO2 (R08648, EC 2.2.1.6). Catalysed by acetolactate synthase I/II/III large subunit: ilvB; acetolactate synthase I/III small subunit: ilvN.
(7) (S)-2-Aceto-2-hydroxybutanoate <=> (R)-3-Hydroxy-3-methyl-2-oxopentanoate (R05069, EC 1.1.1.86). Catalysed by ketol-acid reductoisomerase: ilvC.
(8) (R)-3-Hydroxy-3-methyl-2-oxopentanoate <=> (R)-2,3-Dihydroxy-3-methylpentanoate. (R)-2,3-Dihydroxy-3-methylpentanoate + NADP+ <=> (R)-3-Hydroxy-3-methyl-2-oxopentanoate + NADPH + H+ (R05068, EC 1.1.1.86). Catalysed by ketol-acid reductoisomerase: ilvC.
(9) (R)-2,3-Dihydroxy-3-methylpentanoate <=> (S)-3-Methyl-2-oxopentanoic acid. (R)-2,3-Dihydroxy-3-methylpentanoate <=> (S)-3-Methyl-2-oxopentanoic acid + H2O (R05070, EC 4.2.1.9). Catalysed by dihydroxy-acid dehydratase: ilvD.
(10) (S)-3-Methyl-2-oxopentanoic acid <=> L-Isoleucine. Reaction R02199.

Lysine biosynthesis, DAP aminotransferase pathway, aspartate => lysine (module M00527, complete in this genome)
(1) L-Aspartate <=> 4-Phospho-L-aspartate. ATP + L-Aspartate <=> ADP + 4-Phospho-L-aspartate (R00480, EC 2.7.2.4). Catalysed by bifunctional aspartokinase / homoserine dehydrogenase 1: thrA (ABNK31_16890).
(2) 4-Phospho-L-aspartate <=> L-Aspartate 4-semialdehyde. Reaction R02291.
(3) L-Aspartate 4-semialdehyde <=> (2S,4S)-4-Hydroxy-2,3,4,5-tetrahydrodipicolinate. L-Aspartate 4-semialdehyde + Pyruvate <=> (2S,4S)-4-Hydroxy-2,3,4,5-tetrahydrodipicolinate + H2O (R10147, EC 4.3.3.7). Catalysed by 4-hydroxy-tetrahydrodipicolinate synthase: dapA (ABNK31_15940).
(4) (2S,4S)-4-Hydroxy-2,3,4,5-tetrahydrodipicolinate <=> 2,3,4,5-Tetrahydrodipicolinate. 2,3,4,5-Tetrahydrodipicolinate + NAD+ + H2O <=> (2S,4S)-4-Hydroxy-2,3,4,5-tetrahydrodipicolinate + NADH + H+ (R04198, EC 1.17.1.8). Catalysed by 4-hydroxy-tetrahydrodipicolinate reductase: dapB (ABNK31_15255). Alternatively: 2,3,4,5-Tetrahydrodipicolinate + NADP+ + H2O <=> (2S,4S)-4-Hydroxy-2,3,4,5-tetrahydrodipicolinate + NADPH + H+ (R04199, EC 1.17.1.8). Catalysed by 4-hydroxy-tetrahydrodipicolinate reductase: dapB.
(5) 2,3,4,5-Tetrahydrodipicolinate <=> LL-2,6-Diaminoheptanedioate. LL-2,6-Diaminoheptanedioate + 2-Oxoglutarate <=> 2,3,4,5-Tetrahydrodipicolinate + L-Glutamate + H2O (R07613, EC 2.6.1.83). Catalysed by LL-diaminopimelate aminotransferase: ABNK31_00760, ABNK31_16275.
(6) LL-2,6-Diaminoheptanedioate <=> meso-2,6-Diaminoheptanedioate (R02735, EC 5.1.1.7). Catalysed by diaminopimelate epimerase: dapF (ABNK31_00755).
(7) meso-2,6-Diaminoheptanedioate <=> L-Lysine. meso-2,6-Diaminoheptanedioate <=> L-Lysine + CO2 (R00451, EC 4.1.1.20). Catalysed by diaminopimelate decarboxylase: lysA (ABNK31_11755).

Tryptophan biosynthesis, chorismate => tryptophan (module M00023, complete in this genome)
(1) Chorismate <=> Anthranilate. Chorismate + Ammonia <=> Anthranilate + Pyruvate + H2O (R00985, EC 4.1.3.27). Catalysed by anthranilate synthase component I: ABNK31_13695. Alternatively: Chorismate + L-Glutamine <=> Anthranilate + Pyruvate + L-Glutamate (R00986, EC 4.1.3.27). Catalysed by anthranilate synthase component I: ABNK31_13695.
(2) Anthranilate <=> N-(5-Phospho-D-ribosyl)anthranilate. Reaction R01073.
(3) N-(5-Phospho-D-ribosyl)anthranilate <=> 1-(2-Carboxyphenylamino)-1-deoxy-D-ribulose 5-phosphate. Reaction R03509.
(4) 1-(2-Carboxyphenylamino)-1-deoxy-D-ribulose 5-phosphate <=> Indoleglycerol phosphate. 1-(2-Carboxyphenylamino)-1-deoxy-D-ribulose 5-phosphate <=> Indoleglycerol phosphate + CO2 + H2O (R03508, EC 4.1.1.48). Catalysed by indole-3-glycerol phosphate synthase: trpC (ABNK31_13710).
(5) Indoleglycerol phosphate <=> L-Tryptophan. L-Serine + Indoleglycerol phosphate <=> L-Tryptophan + D-Glyceraldehyde 3-phosphate + H2O (R02722, EC 4.2.1.20). Catalysed by tryptophan synthase alpha chain: trpA (ABNK31_13720).

dTDP-L-Rha biosynthesis, Glc-1P => dTDP-L-Rha (module M00793, complete in this genome)
(1) D-Glucose 1-phosphate <=> dTDP-glucose. dTTP + D-Glucose 1-phosphate <=> Diphosphate + dTDP-glucose (R02328, EC 2.7.7.24). Catalysed by glucose-1-phosphate thymidylyltransferase: rfbA (ABNK31_01795), rfbA (ABNK31_03180).
(2) dTDP-glucose <=> dTDP-4-oxo-6-deoxy-D-glucose. dTDP-glucose <=> dTDP-4-oxo-6-deoxy-D-glucose + H2O (R06513, EC 4.2.1.46). Catalysed by dTDP-glucose 4,6-dehydratase: rfbB (ABNK31_01810), rfbB (ABNK31_03170).
(3) dTDP-4-oxo-6-deoxy-D-glucose <=> dTDP-4-dehydro-beta-L-rhamnose (R06514, EC 5.1.3.13). Catalysed by dTDP-4-dehydrorhamnose 3,5-epimerase: rfbC (ABNK31_01800), rfbC (ABNK31_03175).
(4) dTDP-4-dehydro-beta-L-rhamnose <=> dTDP-L-rhamnose. dTDP-L-rhamnose + NADP+ <=> dTDP-4-dehydro-beta-L-rhamnose + NADPH + H+ (R02777, EC 1.1.1.133). Catalysed by dTDP-4-dehydrorhamnose reductase: rfbD (ABNK31_01805), rfbD (ABNK31_10355).

Leucine biosynthesis, 2-oxoisovalerate => 2-oxoisocaproate (module M00432, complete in this genome)
(1) 3-Methyl-2-oxobutanoic acid + Acetyl-CoA <=> alpha-Isopropylmalate. Reaction R01213.
(2) alpha-Isopropylmalate <=> (2R,3S)-3-Isopropylmalate. alpha-Isopropylmalate <=> 2-Isopropylmaleate + H2O (R03968, EC 4.2.1.33). Catalysed by 3-isopropylmalate/(R)-2-methylmalate dehydratase large subunit: leuC (ABNK31_14590); 3-isopropylmalate/(R)-2-methylmalate dehydratase small subunit: leuD (ABNK31_14580). Then: (2R,3S)-3-Isopropylmalate <=> 2-Isopropylmaleate + H2O (R04001, EC 4.2.1.33). Catalysed by 3-isopropylmalate/(R)-2-methylmalate dehydratase large subunit: leuC; 3-isopropylmalate/(R)-2-methylmalate dehydratase small subunit: leuD.
(3) (2R,3S)-3-Isopropylmalate => 4-Methyl-2-oxopentanoate. (2R,3S)-3-Isopropylmalate + NAD+ <=> (2S)-2-Isopropyl-3-oxosuccinate + NADH + H+ (R04426, EC 1.1.1.85). Catalysed by 3-isopropylmalate dehydrogenase: leuB (ABNK31_14570). Then: 4-Methyl-2-oxopentanoate + CO2 <=> (2S)-2-Isopropyl-3-oxosuccinate (R01652). Non-enzymatic.

Threonine biosynthesis, aspartate => homoserine => threonine (module M00018, partly present)
(1) L-Aspartate <=> 4-Phospho-L-aspartate. Reaction R00480 (thrA), as in step 1 of module M00527.
(2) 4-Phospho-L-aspartate <=> L-Aspartate 4-semialdehyde. Reaction R02291.
(3) L-Aspartate 4-semialdehyde <=> L-Homoserine. L-Homoserine + NAD+ <=> L-Aspartate 4-semialdehyde + NADH + H+ (R01773, EC 1.1.1.3). Catalysed by bifunctional aspartokinase / homoserine dehydrogenase 1: thrA. Alternatively: L-Homoserine + NADP+ <=> L-Aspartate 4-semialdehyde + NADPH + H+ (R01775, EC 1.1.1.3). Catalysed by bifunctional aspartokinase / homoserine dehydrogenase 1: thrA.
(4) L-Homoserine <=> O-Phospho-L-homoserine. Reaction R01771.
(5) O-Phospho-L-homoserine <=> L-Threonine. O-Phospho-L-homoserine + H2O <=> L-Threonine + Orthophosphate (R01466, EC 4.2.3.1). Catalysed by threonine synthase: thrC (ABNK31_16880).

C10-C20 isoprenoid biosynthesis, bacteria (module M00364, partly present)
(1) Dimethylallyl diphosphate + Isopentenyl diphosphate <=> Geranyl diphosphate. Dimethylallyl diphosphate + Isopentenyl diphosphate <=> Diphosphate + Geranyl diphosphate (R01658, EC 2.5.1.1). Catalysed by geranylgeranyl diphosphate synthase, type II: ABNK31_10545.
(2) Geranyl diphosphate + Isopentenyl diphosphate <=> trans,trans-Farnesyl diphosphate. Geranyl diphosphate + Isopentenyl diphosphate <=> Diphosphate + trans,trans-Farnesyl diphosphate (R02003, EC 2.5.1.10). Catalysed by geranylgeranyl diphosphate synthase, type II: ABNK31_10545.
(3) trans,trans-Farnesyl diphosphate + Isopentenyl diphosphate <=> Geranylgeranyl diphosphate. trans,trans-Farnesyl diphosphate + Isopentenyl diphosphate <=> Diphosphate + Geranylgeranyl diphosphate (R02061, EC 2.5.1.29). Catalysed by geranylgeranyl diphosphate synthase, type II: ABNK31_10545.

Pantothenate biosynthesis, valine/L-aspartate => pantothenate (module M00119, partly present)
(1) L-Valine <=> 3-Methyl-2-oxobutanoic acid. Reaction R01214.
(2) 3-Methyl-2-oxobutanoic acid <=> 2-Dehydropantoate. 5,10-Methylenetetrahydrofolate + 3-Methyl-2-oxobutanoic acid + H2O <=> Tetrahydrofolate + 2-Dehydropantoate (R01226, EC 2.1.2.11). Catalysed by 3-methyl-2-oxobutanoate hydroxymethyltransferase: panB (ABNK31_08680).
(3) 2-Dehydropantoate <=> (R)-Pantoate. Reaction R02472.
(4) New starting compound: L-Aspartate <=> beta-Alanine. L-Aspartate <=> beta-Alanine + CO2 (R00489, EC 4.1.1.11). Catalysed by aspartate 1-decarboxylase: panD (ABNK31_15420).
(5) (R)-Pantoate + beta-Alanine <=> Pantothenate. ATP + (R)-Pantoate + beta-Alanine <=> AMP + Diphosphate + Pantothenate (R02473, EC 6.3.2.1). Catalysed by pantoate--beta-alanine ligase: panC (ABNK31_15415).

Ornithine-ammonia cycle (module M00978, partly present)
(1) Ammonia <=> L-Glutamine. Reaction R00253.
(2) L-Glutamine <=> Carbamoyl phosphate. 2 ATP + L-Glutamine + HCO3- + H2O <=> 2 ADP + Orthophosphate + L-Glutamate + Carbamoyl phosphate (R00575, EC 6.3.5.5). Catalysed by carbamoyl-phosphate synthase large subunit: carB (ABNK31_06315); carbamoyl-phosphate synthase small subunit: carA (ABNK31_06310).
(3) Carbamoyl phosphate <=> L-Citrulline. Reaction R01398.
(4) L-Citrulline <=> N-(L-Arginino)succinate. ATP + L-Citrulline + L-Aspartate <=> AMP + Diphosphate + N-(L-Arginino)succinate (R01954, EC 6.3.4.5). Catalysed by argininosuccinate synthase: argG (ABNK31_13020).
(5) N-(L-Arginino)succinate <=> L-Arginine. N-(L-Arginino)succinate <=> Fumarate + L-Arginine (R01086, EC 4.3.2.1). Catalysed by argininosuccinate lyase: argH (ABNK31_12980).
(6) L-Arginine <=> CO2 + Ammonia. Reaction R13308.

Further reactions
- 15-cis-Phytoene <=> all-trans-Phytofluene. 15-cis-Phytoene + Acceptor <=> all-trans-Phytofluene + Reduced acceptor (R09692, EC 1.3.99.28, 1.3.99.29, 1.3.99.31). Catalysed by phytoene desaturase: crtI (ABNK31_15005).
- all-trans-Phytofluene <=> all-trans-zeta-Carotene. all-trans-Phytofluene + Acceptor <=> all-trans-zeta-Carotene + Reduced acceptor (R04787, EC 1.3.99.28, 1.3.99.29, 1.3.99.31). Catalysed by phytoene desaturase: crtI.
- all-trans-zeta-Carotene <=> all-trans-Neurosporene. all-trans-zeta-Carotene + Reduced acceptor + Oxygen <=> all-trans-Neurosporene + 2 H2O + Acceptor (R04798, EC 1.3.99.26, 1.3.99.28, 1.3.99.31). Catalysed by phytoene desaturase: crtI.
- all-trans-Neurosporene <=> Lycopene. all-trans-Neurosporene + Reduced acceptor + Oxygen <=> Lycopene + Acceptor + 2 H2O (R04800, EC 1.3.99.26, 1.3.99.31). Catalysed by phytoene desaturase: crtI.
- Chorismate <=> Isochorismate (R01717, EC 5.4.4.2). Catalysed by isochorismate synthase: ABNK31_07035.
- Isochorismate <=> 2-Succinyl-5-enolpyruvyl-6-hydroxy-3-cyclohexene-1-carboxylate. Isochorismate + 2-Oxoglutarate <=> 2-Succinyl-5-enolpyruvyl-6-hydroxy-3-cyclohexene-1-carboxylate + CO2 (R08165, EC 2.2.1.9). Catalysed by 2-succinyl-5-enolpyruvyl-6-hydroxy-3-cyclohexene-1-carboxylate synthase: menD (ABNK31_07040).
- 2-Succinylbenzoyl-CoA <=> 1,4-Dihydroxy-2-naphthoyl-CoA. 2-Succinylbenzoyl-CoA <=> 1,4-Dihydroxy-2-naphthoyl-CoA + H2O (R07263, EC 4.1.3.36). Catalysed by naphthoate synthase: menB (ABNK31_07045).
- L-Glutamate <=> L-Glutamyl-tRNA(Glu). tRNA(Glu) + L-Glutamate + ATP <=> L-Glutamyl-tRNA(Glu) + Diphosphate + AMP (R05578, EC 6.1.1.17). Catalysed by glutamyl-tRNA synthetase: gltX (ABNK31_15225).
- Coproporphyrinogen III <=> Protoporphyrinogen IX. Coproporphyrinogen III + 2 S-Adenosyl-L-methionine <=> Protoporphyrinogen IX + 2 CO2 + 2 L-Methionine + 2 5'-Deoxyadenosine (R06895, EC 1.3.98.3). Catalysed by oxygen-independent coproporphyrinogen III oxidase: hemN (ABNK31_16855).
- Protoporphyrin <=> Heme. Protoporphyrin + Fe2+ <=> Heme + 2 H+ (R00310, EC 4.98.1.1). Catalysed by protoporphyrin/coproporphyrin ferrochelatase: hemH (ABNK31_05830).
- Glycine <=> L-Serine. 5,10-Methylenetetrahydrofolate + Glycine + H2O <=> Tetrahydrofolate + L-Serine (R00945, EC 2.1.2.1). Catalysed by glycine hydroxymethyltransferase: glyA (ABNK31_03185).
- Glycine <=> Ammonia. Glycine + Tetrahydrofolate + NAD+ <=> 5,10-Methylenetetrahydrofolate + Ammonia + CO2 + NADH + H+ (R01221, EC 1.4.1.27). Catalysed by glycine cleavage system P protein (glycine dehydrogenase): gcvP (ABNK31_06480); dihydrolipoyl dehydrogenase: lpdA (ABNK31_03840), lpdA (ABNK31_06075); glycine cleavage system T protein (aminomethyltransferase): gcvT (ABNK31_10460); glycine cleavage system H protein: gcvH (ABNK31_15050).
- 2,5-Diamino-6-(5-phospho-D-ribosylamino)pyrimidin-4(3H)-one <=> 5-Amino-6-(5'-phosphoribosylamino)uracil. 2,5-Diamino-6-(5-phospho-D-ribosylamino)pyrimidin-4(3H)-one + H2O <=> 5-Amino-6-(5'-phosphoribosylamino)uracil + Ammonia (R03459, EC 3.5.4.26). Catalysed by diaminohydroxyphosphoribosylaminopyrimidine deaminase / 5-amino-6-(5-phosphoribosylamino)uracil reductase: ribD (ABNK31_12465).
- 5-Amino-6-(5'-phosphoribosylamino)uracil <=> 5-Amino-6-(5'-phospho-D-ribitylamino)uracil. 5-Amino-6-(5'-phospho-D-ribitylamino)uracil + NADP+ <=> 5-Amino-6-(5'-phosphoribosylamino)uracil + NADPH + H+ (R03458, EC 1.1.1.193). Catalysed by diaminohydroxyphosphoribosylaminopyrimidine deaminase / 5-amino-6-(5-phosphoribosylamino)uracil reductase: ribD.
- 5-Amino-6-(1-D-ribitylamino)uracil + L-3,4-Dihydroxybutan-2-one 4-phosphate <=> 6,7-Dimethyl-8-(D-ribityl)lumazine. 5-Amino-6-(1-D-ribitylamino)uracil + L-3,4-Dihydroxybutan-2-one 4-phosphate <=> 6,7-Dimethyl-8-(D-ribityl)lumazine + 2 H2O + Orthophosphate (R04457, EC 2.5.1.78). Catalysed by 6,7-dimethyl-8-ribityllumazine synthase: ribH (ABNK31_13410).
- 1,4-Dihydroxy-2-naphthoate + all-trans-Polyprenyl diphosphate <=> Demethylmenaquinol. all-trans-Polyprenyl diphosphate + 1,4-Dihydroxy-2-naphthoate <=> Demethylmenaquinol + Diphosphate + CO2 (R10757, EC 2.5.1.74). Catalysed by 1,4-dihydroxy-2-naphthoate polyprenyltransferase: menA (ABNK31_05190).
- Demethylmenaquinol <=> Menaquinol. Demethylmenaquinol + S-Adenosyl-L-methionine <=> Menaquinol + S-Adenosyl-L-homocysteine (R09736, EC 2.1.1.163). Catalysed by demethylmenaquinone methyltransferase / 2-methoxy-6-polyprenyl-1,4-benzoquinol methylase: ubiE (ABNK31_00595).
- 2-Methoxy-6-all-trans-polyprenyl-1,4-benzoquinol <=> 5-Methoxy-2-methyl-3-(all-trans-polyprenyl)benzene-1,4-diol. S-Adenosyl-L-methionine + 2-Methoxy-6-all-trans-polyprenyl-1,4-benzoquinol <=> S-Adenosyl-L-homocysteine + 5-Methoxy-2-methyl-3-(all-trans-polyprenyl)benzene-1,4-diol (R09737, EC 2.1.1.201). Catalysed by demethylmenaquinone methyltransferase / 2-methoxy-6-polyprenyl-1,4-benzoquinol methylase: ubiE.
- 3,4-Dihydroxy-L-phenylalanine <=> 4,5-seco-Dopa. 3,4-Dihydroxy-L-phenylalanine + Oxygen <=> 4,5-seco-Dopa (R08836, EC 1.13.11.-). Catalysed by 4,5-DOPA dioxygenase extradiol: ygiD (ABNK31_10495).
- D-Mannose 6-phosphate <=> D-Mannose 1-phosphate (R01818, EC 5.4.2.8). Catalysed by phosphomannomutase: glmM (ABNK31_14865).
- 4-(Cytidine 5'-diphospho)-2-C-methyl-D-erythritol <=> 2-Phospho-4-(cytidine 5'-diphospho)-2-C-methyl-D-erythritol. 4-(Cytidine 5'-diphospho)-2-C-methyl-D-erythritol + ATP <=> 2-Phospho-4-(cytidine 5'-diphospho)-2-C-methyl-D-erythritol + ADP (R05634, EC 2.7.1.148). Catalysed by 4-diphosphocytidyl-2-C-methyl-D-erythritol kinase: ispE (ABNK31_07265).
- 2-Phospho-4-(cytidine 5'-diphospho)-2-C-methyl-D-erythritol <=> 2-C-Methyl-D-erythritol 2,4-cyclodiphosphate. 2-Phospho-4-(cytidine 5'-diphospho)-2-C-methyl-D-erythritol <=> 2-C-Methyl-D-erythritol 2,4-cyclodiphosphate + CMP (R05637, EC 4.6.1.12). Catalysed by 2-C-methyl-D-erythritol 2,4-cyclodiphosphate synthase: ispF (ABNK31_16360).
- Indoleglycerol phosphate <=> Indole. Indoleglycerol phosphate <=> Indole + D-Glyceraldehyde 3-phosphate (R02340, EC 4.2.1.20). Catalysed by tryptophan synthase alpha chain: trpA.
- L-Methionine <=> S-Adenosyl-L-methionine. Orthophosphate + Diphosphate + S-Adenosyl-L-methionine <=> ATP + L-Methionine + H2O (R00177, EC 2.5.1.6). Catalysed by S-adenosylmethionine synthetase: metK (ABNK31_04130).
- 2-Dehydro-3-deoxy-D-arabino-heptonate 7-phosphate <=> 3-Dehydroquinate. 2-Dehydro-3-deoxy-D-arabino-heptonate 7-phosphate <=> 3-Dehydroquinate + Orthophosphate (R03083, EC 4.2.3.4). Catalysed by 3-dehydroquinate synthase: aroB (ABNK31_03785).
- 3-Dehydroquinate <=> 3-Dehydroshikimate. 3-Dehydroquinate <=> 3-Dehydroshikimate + H2O (R03084, EC 4.2.1.10). Catalysed by 3-dehydroquinate dehydratase II: aroQ (ABNK31_12790).
- Shikimate 3-phosphate <=> 5-O-(1-Carboxyvinyl)-3-phosphoshikimate. Phosphoenolpyruvate + Shikimate 3-phosphate <=> Orthophosphate + 5-O-(1-Carboxyvinyl)-3-phosphoshikimate (R03460, EC 2.5.1.19). Catalysed by 3-phosphoshikimate 1-carboxyvinyltransferase: aroA (ABNK31_00665).
- 5-O-(1-Carboxyvinyl)-3-phosphoshikimate <=> Chorismate. 5-O-(1-Carboxyvinyl)-3-phosphoshikimate <=> Chorismate + Orthophosphate (R01714, EC 4.2.3.5). Catalysed by chorismate synthase: aroC (ABNK31_09565).
- Citrate <=> cis-Aconitate. Citrate <=> cis-Aconitate + H2O (R01325, EC 4.2.1.3). Catalysed by aconitate hydratase A / 2-methylisocitrate dehydratase: ABNK31_16030.
- cis-Aconitate <=> Isocitrate. Isocitrate <=> cis-Aconitate + H2O (R01900, EC 4.2.1.3). Catalysed by aconitate hydratase A / 2-methylisocitrate dehydratase: ABNK31_16030.
- Phenylpyruvate <=> L-Phenylalanine. L-Phenylalanine + 2-Oxoglutarate <=> Phenylpyruvate + L-Glutamate (R00694, EC 2.6.1.9). Catalysed by histidinol-phosphate aminotransferase: hisC.
- O-Acetyl-L-serine + Hydrogen sulfide <=> L-Cysteine. O-Acetyl-L-serine + Hydrogen sulfide <=> L-Cysteine + Acetate (R00897, EC 2.5.1.47). Catalysed by cysteine synthase: cysK (ABNK31_15665), cysK (ABNK31_15695).
- Acyl-carrier protein + Malonyl-CoA <=> Malonyl-[acyl-carrier protein]. Malonyl-CoA + Acyl-carrier protein <=> CoA + Malonyl-[acyl-carrier protein] (R01626, EC 2.3.1.39). Catalysed by [acyl-carrier-protein] S-malonyltransferase: fabD (ABNK31_07235).
- cis-beta-D-Glucosyl-2-hydroxycinnamate <=> cis-2-Hydroxycinnamate. cis-beta-D-Glucosyl-2-hydroxycinnamate + H2O <=> cis-2-Hydroxycinnamate + D-Glucose (R04998, EC 3.2.1.21). Catalysed by beta-glucosidase: ABNK31_12900.
- Malonyl-CoA <=> Dodecanoyl-[acyl-carrier protein]. Malonyl-CoA + Acetyl-CoA <=> Dodecanoyl-[acyl-carrier protein] (R11671). Catalysed by 3-oxoacyl-[acyl-carrier protein] reductase: fabG (ABNK31_11085); [acyl-carrier-protein] S-malonyltransferase: fabD.
- Oxaloacetate <=> Phosphoenolpyruvate. ATP + Oxaloacetate <=> ADP + Phosphoenolpyruvate + CO2 (R00341, EC 4.1.1.49). Catalysed by phosphoenolpyruvate carboxykinase (ATP): pckA (ABNK31_16555).
- Pyruvate <=> Phosphoenolpyruvate. ATP + Pyruvate <=> ADP + Phosphoenolpyruvate (R00200, EC 2.7.1.40). Catalysed by pyruvate kinase: pyk (ABNK31_12785).
- Pyruvate <=> Acetyl-CoA. Pyruvate + CoA + NAD+ <=> Acetyl-CoA + CO2 + NADH + H+ (R00209, EC 1.2.1.104). Catalysed by dihydrolipoyl dehydrogenase: lpdA; pyruvate dehydrogenase E2 component (dihydrolipoyllysine-residue acetyltransferase): ABNK31_08435.
- Pyruvate <=> Acetyl-CoA. 2 Reduced ferredoxin + Acetyl-CoA + CO2 + 2 H+ <=> 2 Oxidized ferredoxin + Pyruvate + CoA (R01196, EC 1.2.7.1). Catalysed by pyruvate-ferredoxin/flavodoxin oxidoreductase: nifJ (ABNK31_12835).
- L-Tyrosine <=> 3-(4-Hydroxyphenyl)pyruvate. L-Tyrosine + 2-Oxoglutarate <=> 3-(4-Hydroxyphenyl)pyruvate + L-Glutamate (R00734, EC 2.6.1.9). Catalysed by histidinol-phosphate aminotransferase: hisC.
- Dimethylallyl diphosphate <=> tRNA containing 6-isopentenyladenosine. Dimethylallyl diphosphate + tRNA adenine <=> Diphosphate + tRNA containing 6-isopentenyladenosine (R01122, EC 2.5.1.75). Catalysed by tRNA dimethylallyltransferase: miaA (ABNK31_11760), miaA (ABNK31_15070).
- 2-Oxoglutarate <=> Succinyl-CoA. 2-Oxoglutarate + CoA + NAD+ <=> Succinyl-CoA + CO2 + NADH + H+ (R08549, EC 1.2.1.105). Catalysed by dihydrolipoyl dehydrogenase: lpdA.
- L-Glutamate <=> 2-Oxoglutarate. 2 L-Glutamate + NADP+ <=> L-Glutamine + 2-Oxoglutarate + NADPH + H+ (R00114, EC 1.4.1.13). Catalysed by glutamate synthase (NADPH) large chain: gltB (ABNK31_15715).
- L-Glutamate <=> L-Glutamyl 5-phosphate. ATP + L-Glutamate <=> ADP + L-Glutamyl 5-phosphate (R00239, EC 2.7.2.11). Catalysed by glutamate 5-kinase: proB (ABNK31_00510).
- N-Acetyl-L-glutamate <=> N-Acetyl-L-glutamate 5-phosphate. ATP + N-Acetyl-L-glutamate <=> ADP + N-Acetyl-L-glutamate 5-phosphate (R02649, EC 2.7.2.8). Catalysed by acetylglutamate kinase: argB (ABNK31_13000).
- Heme <=> 5-Oxo-delta-bilirubin. Heme + 5 Reduced acceptor + 4 Oxygen <=> 5-Oxo-delta-bilirubin + Fe2+ + Formaldehyde + 5 Acceptor + 4 H2O (R10468, EC 1.14.99.48). Catalysed by heme oxygenase (staphylobilin-producing): ABNK31_05750.
- L-Serine <=> O-Phospho-L-serine. O-Phospho-L-serine + H2O <=> L-Serine + Orthophosphate (R00582, EC 3.1.3.3). Catalysed by phosphoserine phosphatase: serB (ABNK31_07500).
- O-Phospho-L-serine <=> 3-Phosphonooxypyruvate. O-Phospho-L-serine + 2-Oxoglutarate <=> 3-Phosphonooxypyruvate + L-Glutamate (R04173, EC 2.6.1.52). Catalysed by phosphoserine aminotransferase: serC (ABNK31_11580).
- L-Homocysteine <=> L-Methionine. 5-Methyltetrahydrofolate + L-Homocysteine <=> Tetrahydrofolate + L-Methionine (R00946, EC 2.1.1.13). Catalysed by 5-methyltetrahydrofolate--homocysteine methyltransferase: metH (ABNK31_04200).
- 2-(2'-Methylthio)ethylmalic acid <=> 3-(2'-Methylthio)ethylmalic acid (R08620, EC 4.2.1.170). Catalysed by 3-isopropylmalate/(R)-2-methylmalate dehydratase large subunit: leuC.
- 2-Phospho-D-glycerate <=> Phosphoenolpyruvate. 2-Phospho-D-glycerate <=> Phosphoenolpyruvate + H2O (R00658, EC 4.2.1.11). Catalysed by enolase 1/2/3: eno (ABNK31_17555).
- 2-Phospho-D-glycerate <=> 3-Phospho-D-glycerate (R01518, EC 5.4.2.11). Catalysed by 2,3-bisphosphoglycerate-dependent phosphoglycerate mutase: gpmA (ABNK31_16450).
- Ammonia <=> L-Glutamine. L-Glutamine + H2O <=> L-Glutamate + Ammonia (R00256, EC 6.3.5.5). Catalysed by carbamoyl-phosphate synthase large subunit: carB; carbamoyl-phosphate synthase small subunit: carA.
- ATP + Glycerol <=> ADP + sn-Glycerol 3-phosphate (R00847, EC 2.7.1.30). Catalysed by glycerol kinase: glpK (ABNK31_12940).
- CDP-diacylglycerol <=> Phosphatidylserine. CDP-diacylglycerol + L-Serine <=> CMP + Phosphatidylserine (R01800, EC 2.7.8.8). Catalysed by CDP-diacylglycerol---serine O-phosphatidyltransferase: pssA (ABNK31_12665).
- Phosphatidylcholine <=> (9Z,12Z,15Z)-Octadecatrienoic acid. Phosphatidylcholine + H2O <=> 1-Acyl-sn-glycero-3-phosphocholine + (9Z,12Z,15Z)-Octadecatrienoic acid (R07859, EC 3.1.1.4). Catalysed by phospholipase A1/A2: ABNK31_03845.
- Phosphatidylcholine <=> (9Z,12Z,15Z)-Octadecatrienoic acid. Phosphatidylcholine + H2O <=> 2-Acyl-sn-glycero-3-phosphocholine + (9Z,12Z,15Z)-Octadecatrienoic acid (R07860, EC 3.1.1.32). Catalysed by phospholipase A1/A2: ABNK31_03845.
- ADP <=> ATP. ATP + NDP <=> ADP + Nucleoside triphosphate (R00331, EC 2.7.4.6). Catalysed by nucleoside-diphosphate kinase: ndk (ABNK31_15640).
- N-Acetyl-L-glutamate 5-semialdehyde <=> N-Acetyl-L-glutamate 5-phosphate. N-Acetyl-L-glutamate 5-semialdehyde + Orthophosphate + NADP+ <=> N-Acetyl-L-glutamate 5-phosphate + NADPH + H+ (R03443, EC 1.2.1.38). Catalysed by N-acetyl-gamma-glutamyl-phosphate reductase: argC (ABNK31_13015).
- D-Ribulose 5-phosphate <=> D-Xylulose 5-phosphate (R01529, EC 5.1.3.1). Catalysed by ribulose-phosphate 3-epimerase: rpe (ABNK31_14885).
- 2-Polyprenyl-6-methoxy-1,4-benzoquinone <=> 2-Polyprenyl-3-methyl-6-methoxy-1,4-benzoquinone. 2-Polyprenyl-6-methoxy-1,4-benzoquinone + S-Adenosyl-L-methionine <=> 2-Polyprenyl-3-methyl-6-methoxy-1,4-benzoquinone + S-Adenosyl-L-homocysteine (R08774). Catalysed by demethylmenaquinone methyltransferase / 2-methoxy-6-polyprenyl-1,4-benzoquinol methylase: ubiE.
- D-Fructose 6-phosphate <=> D-Fructose 1,6-bisphosphate. ATP + D-Fructose 6-phosphate <=> ADP + D-Fructose 1,6-bisphosphate (R00756, EC 2.7.1.11). Catalysed by 6-phosphofructokinase 1: pfkA (ABNK31_10680).
- D-Glyceraldehyde 3-phosphate <=> Glycerone phosphate (R01015, EC 5.3.1.1). Catalysed by triosephosphate isomerase (TIM): tpiA (ABNK31_15615).
- D-Glyceraldehyde 3-phosphate <=> 3-Phospho-D-glyceroyl phosphate. D-Glyceraldehyde 3-phosphate + Orthophosphate + NAD+ <=> 3-Phospho-D-glyceroyl phosphate + NADH + H+ (R01061, EC 1.2.1.12). Catalysed by glyceraldehyde 3-phosphate dehydrogenase (phosphorylating): gap (ABNK31_06765).
- 2-Oxoadipate <=> Glutaryl-CoA. 2-Oxoadipate + CoA + NAD+ <=> Glutaryl-CoA + CO2 + NADH + H+ (R01933, EC 1.2.1.-). Catalysed by dihydrolipoyl dehydrogenase: lpdA.
- Indole <=> L-Tryptophan. L-Serine + Indole <=> L-Tryptophan + H2O (R00674, EC 4.2.1.20). Catalysed by tryptophan synthase alpha chain: trpA.
- L-Arginine <=> Agmatine. L-Arginine <=> Agmatine + CO2 (R00566, EC 4.1.1.19). Catalysed by arginine decarboxylase: speA (ABNK31_09560).
- N1-[(S)-3-amino-3-carboxypropyl]agmatine <=> N1-(3-Aminopropyl)agmatine. N1-[(S)-3-amino-3-carboxypropyl]agmatine <=> N1-(3-Aminopropyl)agmatine + CO2 (R13284, EC 4.1.1.127). Catalysed by carboxyaminopropylagmatine decarboxylase: nspC (ABNK31_07475).
- (S)-Malate <=> Fumarate. (S)-Malate <=> Fumarate + H2O (R01082, EC 4.2.1.2). Catalysed by fumarate hydratase, class II: fumC (ABNK31_17375).
- beta-D-Glucose 6-phosphate <=> D-Glucono-1,5-lactone 6-phosphate. beta-D-Glucose 6-phosphate + NADP+ <=> D-Glucono-1,5-lactone 6-phosphate + NADPH + H+ (R02736, EC 1.1.1.363, 1.1.1.49). Catalysed by glucose-6-phosphate 1-dehydrogenase: zwf (ABNK31_02565).
- D-Glucono-1,5-lactone 6-phosphate <=> 6-Phospho-D-gluconate. D-Glucono-1,5-lactone 6-phosphate + H2O <=> 6-Phospho-D-gluconate (R02035, EC 3.1.1.31). Catalysed by 6-phosphogluconolactonase: pgl (ABNK31_02560).
- 6-Phospho-D-gluconate <=> D-Ribulose 5-phosphate. 6-Phospho-D-gluconate + NADP+ <=> D-Ribulose 5-phosphate + CO2 + NADPH + H+ (R01528, EC 1.1.1.44). Catalysed by 6-phosphogluconate dehydrogenase: gnd (ABNK31_16150).
- 6-Phospho-D-gluconate <=> D-Ribulose 5-phosphate. 6-Phospho-D-gluconate + NAD+ <=> D-Ribulose 5-phosphate + CO2 + NADH + H+ (R10221, EC 1.1.1.343). Catalysed by 6-phosphogluconate dehydrogenase: gnd.
- beta-D-Glucose 6-phosphate <=> D-Glucono-1,5-lactone 6-phosphate. beta-D-Glucose 6-phosphate + NAD+ <=> D-Glucono-1,5-lactone 6-phosphate + NADH + H+ (R10907, EC 1.1.1.363). Catalysed by glucose-6-phosphate 1-dehydrogenase: zwf.
- Starch <=> D-Glucose 1-phosphate. Starch + Orthophosphate <=> Amylose + D-Glucose 1-phosphate (R02111, EC 2.4.1.1). Catalysed by glycogen phosphorylase: glgP (ABNK31_12855).
- L-Homoserine <=> O-Succinyl-L-homoserine. Succinyl-CoA + L-Homoserine <=> CoA + O-Succinyl-L-homoserine (R01777, EC 2.3.1.46). Catalysed by homoserine O-succinyltransferase/O-acetyltransferase: metA (ABNK31_09220).
- Fe-coproporphyrin III <=> Coproporphyrin III. Fe-coproporphyrin III + 2 H+ <=> Coproporphyrin III + Fe2+ (R11329, EC 4.99.1.9). Catalysed by protoporphyrin/coproporphyrin ferrochelatase: hemH.
- IMP <=> 1-(5'-Phosphoribosyl)-5-formamido-4-imidazolecarboxamide. IMP + H2O <=> 1-(5'-Phosphoribosyl)-5-formamido-4-imidazolecarboxamide (R01127, EC 3.5.4.10). Catalysed by phosphoribosylaminoimidazolecarboxamide formyltransferase / IMP cyclohydrolase: purH (ABNK31_07555).
- IMP <=> Xanthosine 5'-phosphate. IMP + NAD+ + H2O <=> Xanthosine 5'-phosphate + NADH + H+ (R01130, EC 1.1.1.205). Catalysed by IMP dehydrogenase: guaB (ABNK31_01455).
- Xanthosine 5'-phosphate <=> Xanthine. Xanthosine 5'-phosphate + Diphosphate <=> Xanthine + 5-Phospho-alpha-D-ribose 1-diphosphate (R02142, EC 2.4.2.8). Catalysed by hypoxanthine phosphoribosyltransferase: hpt (ABNK31_10560).
- Xanthosine 5'-phosphate <=> Xanthosine. Xanthosine 5'-phosphate + H2O <=> Xanthosine + Orthophosphate (R02719, EC 3.1.3.5). Catalysed by 5'/3'-nucleotidase: surE (ABNK31_13770).
- L-Asparagine <=> L-Aspartate. ATP + L-Aspartate + Ammonia <=> AMP + Diphosphate + L-Asparagine (R00483, EC 6.3.1.1). Catalysed by aspartate--ammonia ligase: asnA (ABNK31_08720).
- L-Asparagine <=> L-Aspartate. ATP + L-Aspartate + L-Glutamine + H2O <=> AMP + Diphosphate + L-Asparagine + L-Glutamate (R00578, EC 6.3.5.4). Catalysed by asparagine synthase (glutamine-hydrolysing): asnB (ABNK31_15725).
- Prunasin <=> Mandelonitrile. Prunasin + H2O <=> Mandelonitrile + D-Glucose (R02558, EC 3.2.1.21). Catalysed by beta-glucosidase: ABNK31_12900.
- Prunasin <=> Amygdalin. Prunasin + D-Glucose <=> Amygdalin + H2O (R02985, EC 3.2.1.21). Catalysed by beta-glucosidase: ABNK31_12900.
- 5-Phosphoribosylamine <=> 5'-Phosphoribosylglycinamide. ATP + 5-Phosphoribosylamine + Glycine <=> ADP + Orthophosphate + 5'-Phosphoribosylglycinamide (R04144, EC 6.3.4.13). Catalysed by phosphoribosylamine---glycine ligase: purD (ABNK31_13790).
- 5'-Phosphoribosyl-N-formylglycinamide <=> 2-(Formamido)-N1-(5'-phosphoribosyl)acetamidine. ATP + 5'-Phosphoribosyl-N-formylglycinamide + L-Glutamine + H2O <=> ADP + Orthophosphate + 2-(Formamido)-N1-(5'-phosphoribosyl)acetamidine + L-Glutamate (R04463, EC 6.3.5.3). Catalysed by phosphoribosylformylglycinamidine synthase: purL (ABNK31_12055).
- 5-Carboxyamino-1-(5-phospho-D-ribosyl)imidazole <=> 1-(5-Phospho-D-ribosyl)-5-amino-4-imidazolecarboxylate (R07405, EC 5.4.99.18). Catalysed by 5-(carboxyamino)imidazole ribonucleotide mutase: purE (ABNK31_15045).
- 1-(5'-Phosphoribosyl)-5-amino-4-(N-succinocarboxamide)-imidazole <=> 1-(5'-Phosphoribosyl)-5-amino-4-imidazolecarboxamide. 1-(5'-Phosphoribosyl)-5-amino-4-(N-succinocarboxamide)-imidazole <=> Fumarate + 1-(5'-Phosphoribosyl)-5-amino-4-imidazolecarboxamide (R04559, EC 4.3.2.2). Catalysed by adenylosuccinate lyase: purB (ABNK31_06200).
- 1-(5'-Phosphoribosyl)-5-amino-4-imidazolecarboxamide <=> 1-(5'-Phosphoribosyl)-5-formamido-4-imidazolecarboxamide. 10-Formyltetrahydrofolate + 1-(5'-Phosphoribosyl)-5-amino-4-imidazolecarboxamide <=> Tetrahydrofolate + 1-(5'-Phosphoribosyl)-5-formamido-4-imidazolecarboxamide (R04560, EC 2.1.2.3). Catalysed by phosphoribosylaminoimidazolecarboxamide formyltransferase / IMP cyclohydrolase: purH.
- 2-Octaprenyl-6-methoxy-1,4-benzoquinone <=> 2-Octaprenyl-3-methyl-6-methoxy-1,4-benzoquinone. 2-Octaprenyl-6-methoxy-1,4-benzoquinone + S-Adenosyl-L-methionine <=> 2-Octaprenyl-3-methyl-6-methoxy-1,4-benzoquinone + S-Adenosyl-L-homocysteine (R04990). Catalysed by demethylmenaquinone methyltransferase / 2-methoxy-6-polyprenyl-1,4-benzoquinol methylase: ubiE.
- Enzyme N6-(dihydrolipoyl)lysine + NAD+ <=> Enzyme N6-(lipoyl)lysine + NADH + H+ (R07618, EC 1.8.1.4). Catalysed by dihydrolipoyl dehydrogenase: lpdA.

Other genes on the map
- ppdK (ABNK31_12595): pyruvate, orthophosphate dikinase [K01006; EC 2.7.9.1]

Modules complete in this genome
- Lysine biosynthesis, DAP aminotransferase pathway, aspartate => lysine (M00527)
- Valine/isoleucine biosynthesis, pyruvate => valine / 2-oxobutanoate => isoleucine (M00019)
- Cysteine biosynthesis, serine => cysteine (M00021)
- Tryptophan biosynthesis, chorismate => tryptophan (M00023)
- Histidine biosynthesis, PRPP => histidine (M00026)
- Leucine biosynthesis, 2-oxoisovalerate => 2-oxoisocaproate (M00432)
- dTDP-L-Rha biosynthesis, Glc-1P => dTDP-L-Rha (M00793)
